ModelinRefCondition_uaagmda_c (bgoli/cbmpy-dev): Methionine Metabolism
Organism: an organism or community that the file does not name
5 reactions.
The model file names no subsystems; reactions are grouped by the subsystem or pathway that their identifiers have in BiGG, VMH, KEGG or MetaCyc, so a group may be only a fragment of its pathway.

1. homoserine O-trans-acetylase (HSERTA), EC 2.3.1.31
   Acetyl-CoA + L-Homoserine -> Coenzyme A + O Acetyl L homoserine  (cytosol)

2. adenosylhomocysteinase (AHCi), EC 3.3.1.1
   H2O + S-Adenosyl-L-homocysteine -> Adenosine + L-Homocysteine  (cytosol)

3. methionine synthase irreversible (METS), EC 2.1.1.13
   L-Homocysteine + 5-Methyltetrahydrofolate -> H+ + 5,6,7,8-Tetrahydrofolate + L-Methionine  (cytosol)

4. methionine adenosyltransferase (METAT), EC 2.5.1.6
   ATP + H2O + L-Methionine -> Diphosphate + Phosphate + S-Adenosyl-L-methionine  (cytosol)

5. cystathionine b-lyase (CYSTL), EC 4.4.1.8
   H2O + L-Cystathionine -> Pyruvate + L-Homocysteine + Ammonium  (cytosol)